Glucosinolate biosynthesis in Ruminococcus champanellensis (strain DSM 18848 / JCM 17042 / 18P13)
Subsystem of Path2Models BMID000000142695, a genome-scale metabolic model of Ruminococcus champanellensis (strain DSM 18848 / JCM 17042 / 18P13). It holds 3 reactions and 1 gene.
The model assigns no subsystems; reactions are grouped by the KEGG pathway of their KEGG reaction, so a group may be only a fragment of its pathway. Arrows are two-way because the pipeline did not curate directions.

reaction | equation | compartment | EC | gene rule | PMID
L-Valine:2-oxoglutarate aminotransferase | 3-methyl-2-oxobutanoate + L-glutamate <-> L-valine zwitterion + 2-oxoglutarate | intracellular | 2.6.1.42, 2.6.1.6 | RUM_RS00925 [RUM_01960] | -
L-Isoleucine:2-oxoglutarate aminotransferase | 2-oxoglutarate + L-isoleucine zwitterion <-> (S)-3-methyl-2-oxovalerate + L-glutamate | intracellular | 2.6.1.42, 2.6.1.67 | RUM_RS00925 [RUM_01960] | -
L-Leucine:2-oxoglutarate aminotransferase | 4-methyl-2-oxopentanoate + L-glutamate <-> L-leucine zwitterion + 2-oxoglutarate | intracellular | 2.6.1.42, 2.6.1.6, 2.6.1.67 | RUM_RS00925 [RUM_01960] | -